One subsystem of AGORA2 Streptococcus pneumoniae GA08825, a genome-scale metabolic model of Streptococcus pneumoniae GA08825, version 2.01: 52 reactions and 20 genes.

reaction | equation | compartment | EC | gene rule | PMID
CDP-glycerol polyglycerophosphate glycerophosphotransferase | N-Acetyl-beta-D-mannosaminyl-1,4-N-acetyl-D- glucosaminyldiphosphoundecaprenol + 45 CDPglycerol ⇌ 45 CMP + 45 H+ + Prenol-45n teichoic acid | cytosol | - | - | -
D-alanine-polyphosphoribitol ligase | 45 D-alanine + 45 ATP + Prenol-45n teichoic acid → 45 AMP + 45 H2O + 45 Diphosphate + Prenol-45n teichoic acid-alanine substituted | cytosol | - | CN82_RS13275 and CN82_RS13280 and CN82_RS13285 and CN82_RS13270 | -
Teichoic acid D-alanine substituted export | Peptidoglycan polymer (n-1 subunits) + Prenol-45n teichoic acid-alanine substituted ⇌ glycerol teichoic acid (n=45), linked, D-ala substituted + Undecaprenyl phosphate | cytosol | - | - | -
UDP-N-acetylglucosamine:undecaprenylphosphate N-acetylglucosamine -1-phosphate transferase | UDP-N-acetyl-alpha-D-glucosamine(2-) + Undecaprenyl phosphate → UMP + Undecaprenyl diphospho N-acetyl-glucosamine | cytosol | 2.7.8.33 | - | -
Minor teichoic acid synthesis (n=30) | H2O + 30 UDP-N-acetyl-D-galactosamine(2-) + 30 UDPglucose ⇌ minor teichoic acid (acetylgalactosamine glucose phosphate, n=30) + 30 UDP + 30 UMP | cytosol | - | - | -
phospho-N-acetylmuramoyl-pentapeptide-transferase (gamma-glutamate) | UDP-N-acetylmuramoyl-L-alanyl-gamma-D-glutamyl-L-lysyl-D-alanyl-D-alanine + Undecaprenyl phosphate → Undecaprenyl-diphospho-N-acetylmuramoyl-L-alanyl-gamma-D-glutamyl-L-lysyl-D-alanyl-D-alanine + UMP | cytosol | 2.7.8.13 | CN82_RS04865 | -
UDP-N-acetylglucosamine-N-acetylmuramyl-(pentapeptide)pyrophosphoryl-undecaprenol N-acetylglucosamine transferase | Undecaprenyl-diphospho-N-acetylmuramoyl-L-alanyl-gamma-D-glutamyl-L-lysyl-D-alanyl-D-alanine + UDP-N-acetyl-alpha-D-glucosamine(2-) → H+ + Undecaprenyl-diphospho-N-acetylmuramoyl-(N-acetylglucosamine)-L-alanyl-gamma-D-glutamyl-L-lysyl-D-alanyl-D-alanine + UDP | cytosol | 2.4.1.227 | CN82_RS06350 | -
glutamine synthetase (uaaGgla) | ATP + Ammonium + Undecaprenyl-diphospho-N-acetylmuramoyl-(N-acetylglucosamine)-L-alanyl-gamma-D-glutamyl-L-lysyl-D-alanyl-D-alanine → ADP + H+ + phosphate + Undecaprenyl-diphospho-N-acetylmuramoyl-(N-acetylglucosamine)-L-alanyl-D-isoglutaminyl-L-lysyl-D-alanyl-D-alanine | cytosol | 6.3.1.2 | CN82_RS05545 | -
phospho-N-acetylmuramoyl-pentapeptide-transferase (meso-2,6-diaminopimelate) | Undecaprenyl phosphate + UDP-N-acetylmuramoyl-L-alanyl-D-glutamyl-meso-2,6-diaminopimeloyl-D-alanyl-D-alanine → Undecaprenyl-diphospho-N-acetylmuramoyl-L-alanyl-D-glutamyl-meso-2,6-diaminopimeloyl-D-alanyl-D-alanine + UMP | cytosol | 2.7.8.13 | CN82_RS04865 | -
UDP-N-acetylglucosamine-N-acetylmuramyl-(pentapeptide)pyrophosphoryl-undecaprenol N-acetylglucosamine transferase | UDP-N-acetyl-alpha-D-glucosamine(2-) + Undecaprenyl-diphospho-N-acetylmuramoyl-L-alanyl-D-glutamyl-meso-2,6-diaminopimeloyl-D-alanyl-D-alanine → H+ + Undecaprenyl-diphospho-N-acetylmuramoyl-(N-acetylglucosamine)-L-ala-D-glu-meso-2,6-diaminopimeloyl-D-ala-D-ala + UDP | cytosol | 2.4.1.227 | CN82_RS06350 | -
glutamine synthetase (uaagmda) | ATP + Ammonium + Undecaprenyl-diphospho-N-acetylmuramoyl-(N-acetylglucosamine)-L-ala-D-glu-meso-2,6-diaminopimeloyl-D-ala-D-ala → ADP + H+ + phosphate + Undecaprenyl-diphospho-N-acetylmuramoyl-(N-acetylglucosamine)-L-alanyl-D-glutaminyl-meso-2,6-diaminopimeloyl-D-alanyl-D-alanine | cytosol | 6.3.1.2 | CN82_RS05545 | -
Peptidoglycan subunit synthesis | Peptidoglycan polymer (n-1 subunits) + H+ + Undecaprenyl-diphospho-N-acetylmuramoyl-(N-acetylglucosamine)-L-ala-D-glu-meso-2,6-diaminopimeloyl-D-ala-D-ala → Peptidoglycan polymer (n subunits) + CO2 + Undecaprenyl diphosphate | cytosol | - | CN82_RS04985 or CN82_RS12900 or CN82_RS12395 | -
undecaprenyl-diphosphatase | H2O + Undecaprenyl diphosphate → H+ + phosphate + Undecaprenyl phosphate | cytosol | 3.6.1.27 | CN82_RS05340 | -
Teichoic acid glucose substituted export | Peptidoglycan polymer (n-1 subunits) + Prenol-45n teichoic acid-glucose substituted ⇌ glycerol teichoic acid (n=45), linked, glucose substituted + Undecaprenyl phosphate | cytosol | - | - | -
Teichoic acid unsubstituted export | Peptidoglycan polymer (n-1 subunits) + Prenol-45n teichoic acid ⇌ glycerol teichoic acid (n=45), linked, unsubstituted + Undecaprenyl phosphate | cytosol | - | - | -
Polyglycerol-phosphate alpha-glucosyltransferase | Prenol-45n teichoic acid + 45 UDPglucose ⇌ 45 H+ + Prenol-45n teichoic acid-glucose substituted + 45 UDP | cytosol | - | - | -
glucosamine-1-phosphate N-acetyltransferase | Acetyl-CoA + D-Glucosamine 1-phosphate → N-Acetyl-D-glucosamine 1-phosphate + CoA + H+ | cytosol | 2.3.1.157 | 1069628.3.950_5_4.peg | -
glutamine synthetase (uaaAgld) | ATP + Ammonium + Undecaprenyl-diphospho-N-acetylmuramoyl-(N-acetylglucosamine)-L-alanyl-D-glutamyl-L-lysyl-D-alanyl-D-alanine → ADP + H+ + phosphate + Undecaprenyl-diphospho-N-acetylmuramoyl-(N-acetylglucosamine)-L-alanyl-D-glutaminyl-L-lysyl-D-alanyl-D-alanine | cytosol | 6.3.1.2 | CN82_RS05545 | -
Hexadecanoyl(palmitoyl)-glycerol-3-phosphate O-acyltransferase | Glycerol 3-phosphate + fa6coa,Iso-C16:0 CoA Isohexadecanoyl-CoA ⇌ 1-hexadecanoyl-sn-glycerol 3-phosphate + CoA | cytosol | - | CN82_RS07050 and CN82_RS03420 | -
isoheptadecanoyl-UDP-glucosyltransferase (monoglucosyl) | 1,2-Diisoheptadecanoyl-sn-glycerol + UDPglucose ⇌ H+ + Monoglucosyl-1,2 diisoheptadecanoylglycerol + UDP | cytosol | - | - | -
isoheptadecanoyl-UDP-glucosyltransferase (diglucosyl) | Monoglucosyl-1,2 diisoheptadecanoylglycerol + UDPglucose ⇌ Diglucosyl-1,2 diisoheptadecanoylglycerol + H+ + UDP | cytosol | - | - | -
isoheptadecanoyl-lipoteichoic acid synthesis (n=24), linked, unsubstituted | 24 CDPglycerol + Diglucosyl-1,2 diisoheptadecanoylglycerol ⇌ 24 CMP + 24 H+ + Isoheptadecanoyllipoteichoic acid (n=24), linked, unsubstituted | cytosol | 2.7.8.12 | - | -
Isoheptadecanoyl-lipoteichoic acid synthesis n=24 linked glucose substituted | Isoheptadecanoyllipoteichoic acid (n=24), linked, unsubstituted + 24 UDPglucose ⇌ 24 H+ + Isoheptadecanoyllipoteichoic acid (n=24), linked, glucose substituted + 24 UDP | cytosol | - | - | -
Isoheptadecanoyl-lipoteichoic acid synthesis n=24 unlinked D-alanine substituted | 24 D-alanine + 24 ATP + Isoheptadecanoyllipoteichoic acid (n=24), linked, unsubstituted → 24 AMP + 24 H2O + Isoheptadecanoyllipoteichoic acid (n=24), linked, D-alanine substituted + 24 Diphosphate | cytosol | - | CN82_RS13270 | -
isoheptadecanoyl-lipoteichoic acid synthesis (n=24), linked, N-acetylglucosamine substituted | Isoheptadecanoyllipoteichoic acid (n=24), linked, unsubstituted + 24 UDP-N-acetyl-alpha-D-glucosamine(2-) ⇌ 24 H+ + Isoheptadecanoyllipoteichoic acid (n=24), linked, N-acetyl-D-glucosamine + 24 UDP | cytosol | 2.7.8.- | - | -
phosphoglucosamine mutase | D-Glucosamine 1-phosphate ⇌ D-Glucosamine 6-phosphate | cytosol | 5.4.2.10 | 1069628.3.1450_3.peg | -
Stearoyl-glycerol-3-phosphate O-acyltransferase | Glycerol 3-phosphate + Stearoyl-CoA (n-C18:0CoA) → 1-octadecanoyl-sn-glycerol 3-phosphate + CoA | cytosol | - | CN82_RS03420 and CN82_RS07050 | -
Stearoyl-UDP-glucosyltransferase monoglucosyl | 1,2-Diacyl-sn-glycerol (dioctadecanoyl, n-C18:0) + UDPglucose → H+ + Monoglucosyl-1,2 distearoylglycerol + UDP | cytosol | - | - | -
Stearoyl-UDP-glucosyltransferase diglucosyl | Monoglucosyl-1,2 distearoylglycerol + UDPglucose → Diglucosyl-1,2 distearoylglycerol + H+ + UDP | cytosol | - | - | -
stearoyl-lipoteichoic acid synthesis (n=24), linked, unsubstituted | 24 CDPglycerol + Diglucosyl-1,2 distearoylglycerol ⇌ 24 CMP + 24 H+ + Stearoyllipoteichoic acid (n=24), linked, unsubstituted | cytosol | 2.7.8.12 | - | -
Stearoyl-lipoteichoic acsd synthesis n=24 linked glucose substituted | Stearoyllipoteichoic acid (n=24), linked, unsubstituted + 24 UDPglucose ⇌ 24 H+ + Stearoyllipoteichoic acid (n=24), linked, glucose substituted + 24 UDP | cytosol | - | - | -
Stearoyl-lipoteichoic acid synthesis n=24 unlinked D-alanine substituted | 24 D-alanine + 24 ATP + Stearoyllipoteichoic acid (n=24), linked, unsubstituted → 24 AMP + 24 H2O + 24 Diphosphate + Stearoyllipoteichoic acid (n=24), linked, D-alanine substituted | cytosol | - | CN82_RS13270 | -
stearoyl-lipoteichoic acid synthesis (n=24), linked, N-acetylglucosamine substituted | Stearoyllipoteichoic acid (n=24), linked, unsubstituted + 24 UDP-N-acetyl-alpha-D-glucosamine(2-) ⇌ 24 H+ + Stearoyllipoteichoic acid (n=24), linked, N-acetyl-D-glucosamine + 24 UDP | cytosol | 2.7.8.- | - | -
Tetradecanoyl-CoA(myristoyl)-glycerol-3-phosphate O-acyltransferase | Glycerol 3-phosphate + Tetradecanoyl-CoA (n-C14:0CoA) ⇌ 1-tetradecanoyl-sn-glycerol 3-phosphate + CoA | cytosol | - | CN82_RS07050 and CN82_RS03420 | -
DTDP-4-Dehydrorhamnose 3, 5-Epimerase | dTDP-4-dehydro-6-deoxy-alpha-D-glucose(2-) → dTDP-4-dehydro-6-deoxy-L-mannose(2-) | cytosol | 5.1.3.13 | CN82_RS04955 | -
anteisoheptadecanoyl-lipoteichoic acid synthesis (n=24), linked, unsubstituted | 24 CDPglycerol + Diglucosyl-1,2 dianteisoheptadecanoylglycerol ⇌ Anteisoheptadecanoyllipoteichoic acid (n=24), linked, unsubstituted + 24 CMP + 24 H+ | cytosol | 2.7.8.12 | - | -
Anteisoheptadecanoyl-lipoteichoic acid synthesis n=24 linked glucose substituted | Anteisoheptadecanoyllipoteichoic acid (n=24), linked, unsubstituted + 24 UDPglucose ⇌ Anteisoheptadecanoyllipoteichoic acid (n=24), linked, glucose substituted + 24 H+ + 24 UDP | cytosol | - | - | -
Anteisoheptadecanoyl-lipoteichoic acid synthesis n=24 unlinked D-alanine substituted | Anteisoheptadecanoyllipoteichoic acid (n=24), linked, unsubstituted + 24 D-alanine + 24 ATP → Anteisoheptadecanoyllipoteichoic acid (n=24), linked, D-alanine substituted + 24 AMP + 24 H2O + 24 Diphosphate | cytosol | - | CN82_RS13270 | -
anteisoheptadecanoyl-lipoteichoic acid synthesis (n=24), linked, N-acetylglucosamine substituted | Anteisoheptadecanoyllipoteichoic acid (n=24), linked, unsubstituted + 24 UDP-N-acetyl-alpha-D-glucosamine(2-) ⇌ Anteisoheptadecanoyllipoteichoic acid (n=24), linked, N-acetyl-D-glucosamine + 24 H+ + 24 UDP | cytosol | 2.7.8.- | - | -
Myristoyl-lipoteichoic acid synthesis n=24 unlinked D-alanine substituted | 24 D-alanine + 24 ATP + Myristoyllipoteichoic acid (n=24), linked, unsubstituted → 24 AMP + 24 H2O + Myristoyllipoteichoic acid (n=24), linked, D-alanine substituted + 24 Diphosphate | cytosol | - | CN82_RS13270 | -
Palmitoyl-lipoteichoic acid synthesis n=24 unlinked D-alanine substituted | 24 D-alanine + 24 ATP + Palmitoyllipoteichoic acid (n=24), linked, unsubstituted → 24 AMP + 24 H2O + Palmitoyllipoteichoic acid (n=24), linked, D-alanine substituted + 24 Diphosphate | cytosol | - | CN82_RS13270 | -
Anteisopentadecanoyl-lipoteichoic acid synthesis n=24 unlinked D-alanine substituted | Anteisopentadecanoyllipoteichoic acid (n=24), linked, unsubstituted + 24 D-alanine + 24 ATP → Anteisopentadecanoyllipoteichoic acid (n=24), linked, D-alanine substituted + 24 AMP + 24 H2O + 24 Diphosphate | cytosol | - | CN82_RS13270 | -
Isotetradecanoyl-lipoteichoic acid synthesis n=24 unlinked D-alanine substituted | 24 D-alanine + 24 ATP + Isotetradecanoyllipoteichoic acid (n=24), linked, unsubstituted → 24 AMP + 24 H2O + Isotetradecanoyllipoteichoic acid (n=24), linked, D-alanine substituted + 24 Diphosphate | cytosol | - | CN82_RS13270 | -
Isopentadecanoyl-lipoteichoic acid synthesis n=24 unlinked D-alanine substituted | 24 D-alanine + 24 ATP + Isopentadecanoyllipoteichoic acid (n=24), linked, unsubstituted → 24 AMP + 24 H2O + Isopentadecanoyllipoteichoic acid (n=24), linked, D-alanine substituted + 24 Diphosphate | cytosol | - | CN82_RS13270 | -
Isohexadecanoyl-lipoteichoic acid synthesis n=24 unlinked D-alanine substituted | 24 D-alanine + 24 ATP + Isohexadecanoyllipoteichoic acid (n=24), linked, unsubstituted → 24 AMP + 24 H2O + Isohexadecanoyllipoteichoic acid (n=24), linked, D-alanine substituted + 24 Diphosphate | cytosol | - | CN82_RS13270 | -
UDP-N-acetylenolpyruvoylglucosamine reductase | H+ + NADPH + UDP-N-acetyl-3-O-(1-carboxyvinyl)-D-glucosamine → NADP+ + UDP-N-acetylmuramate | cytosol | 1.1.1.158 | CN82_RS09285 | -
UDP-N-acetylmuramoyl-L-alanine synthetase | L-alanine + ATP + UDP-N-acetylmuramate → ADP + H+ + phosphate + UDP-N-acetylmuramoyl-L-alanine | cytosol | 6.3.2.8 | CN82_RS09860 | -
UDP-N-acetylmuramoyl-L-alanyl-D-glutamate synthetase | ATP + D-Glutamate + UDP-N-acetylmuramoyl-L-alanine → ADP + H+ + phosphate + UDP-N-acetylmuramoyl-L-alanyl-D-glutamate | cytosol | 6.3.2.9 | CN82_RS06345 | -
UDP-N-acetylmuramoyl-L-alanyl-D-glutamyl-meso-2,6-diaminopimelate synthetase | meso-2,6-Diaminoheptanedioate + ATP + UDP-N-acetylmuramoyl-L-alanyl-D-glutamate → ADP + H+ + phosphate + UDP-N-acetylmuramoyl-L-alanyl-D-gamma-glutamyl-meso-2,6-diaminopimelate | cytosol | 6.3.2.13 | - | -
UDP-N-acetylmuramoyl-L-alanyl-D-glutamyl-meso-2,6-diaminopimeloyl-D-alanyl-D-alanine synthetase | D-Alanyl-D-alanine + ATP + UDP-N-acetylmuramoyl-L-alanyl-D-gamma-glutamyl-meso-2,6-diaminopimelate → ADP + H+ + phosphate + UDP-N-acetylmuramoyl-L-alanyl-D-glutamyl-meso-2,6-diaminopimeloyl-D-alanyl-D-alanine | cytosol | 6.3.2.15 | - | -
Undecaprenyl diphosphate synthase | Farnesyl diphosphate + 8 Isopentenyl diphosphate → 8 Diphosphate + Undecaprenyl diphosphate | cytosol | 2.5.1.31 | CN82_RS04510 | -
URFGTT | 2-Octaprenyl-6-methoxy-1,4-benzoquinone + S-Adenosyl-L-methionine → 2-Octaprenyl-3-methyl-6-methoxy-1,4-benzoquinone + S-Adenosyl-L-homocysteine + H+ | cytosol | 2.1.1.- | - | -

Subsystem: Cell wall biosynthesis